EMBL GEMs Actinomyces massiliensis 4401292: genome-scale metabolic model of Actinomyces massiliensis 4401292
Built automatically with CarveMe from the RefSeq genome (Machado et al. 2018, PMID 30192979).

The model has 1344 reactions, 999 metabolites and 589 genes. Metabolites by compartment: cytosol 681, periplasm 162, extracellular space 156.
The model file names no subsystems; reactions are grouped by the subsystem or pathway that their identifiers have in BiGG, VMH, KEGG or MetaCyc, so a group may be only a fragment of its pathway.

Subsystems (reactions, genes):
- Exchange and demand reactions: 157, 0
- Transport, Inner Membrane: 116, 32
- Glycerophospholipid metabolism: 96, 15
- Cofactor and Prosthetic Group Biosynthesis: 94, 76
- Alternate Carbon Metabolism: 87, 65
- Transport: 78, 66
- Transport, Outer Membrane Porin: 70, 3
- Nucleotide Salvage Pathway: 68, 35
- Cell Envelope Biosynthesis: 66, 35
- Transport, extracellular: 34, 24
- Inorganic Ion Transport and Metabolism: 33, 19
- Glycolysis / Gluconeogenesis: 23, 27
- Purine and Pyrimidine Biosynthesis: 21, 23
- Tyrosine, Tryptophan, and Phenylalanine Metabolism: 21, 22
- Arginine and proline metabolism: 19, 17
- Methionine Metabolism: 18, 14
- Lipopolysaccharide Biosynthesis / Recycling: 18, 1
- Valine, leucine, and isoleucine metabolism: 16, 12
- Reactions with no subsystem: 14, 7
- Folate Metabolism: 14, 10
- Cysteine Metabolism: 12, 12
- Threonine and Lysine Metabolism: 12, 14
- Oxidative Phosphorylation: 12, 18
- Citric Acid Cycle: 10, 12
- Histidine metabolism: 10, 11
- Aromatic Compound degradation: 10, 1
- Transport, Outer Membrane: 9, 2
- Glycine and Serine Metabolism: 9, 11
- Membrane Metabolism: 9, 2
- Pentose phosphate pathway: 9, 13
- Carbohydrates and related molecules: 7, 3
- Fatty Acid Metabolism: 7, 0
- Pyruvate metabolism: 6, 6
- Alanine and Aspartate Metabolism: 6, 7
- Sterol Biosynthesis: 6, 3
- 4 hydroxyphenylacetate catabolism: 5, 2
- Nitrogen metabolism: 5, 6
- Anaplerotic Reactions: 5, 4
- Membrane Lipid Metabolism: 4, 1
- Murein Recycling: 4, 2
- Amino Acid Metabolism: 4, 5
- Redox Metabolism: 4, 5
- Methylglyoxal Metabolism: 4, 5
- Polyprenyl Metabolism: 4, 1
- Galactose metabolism: 4, 1
- TCA cycle: 3, 1
- Purine metabolism: 3, 2
- Fatty acid activation: 3, 3
- Fatty acid synthesis: 3, 0
- Fructose and mannose metabolism: 3, 2
- Central Metabolism: 3, 5
- Murein Biosynthesis: 3, 3
- PHAs Metabolism: 2, 1
- Aromatic Acid Breakdown: 2, 3
- Tyrosine metabolism: 2, 1
- Butanoate metabolism: 2, 1
- Nucleotide Metabolism: 2, 2
- Nucleotides: 2, 3
- Glycerolipid metabolism: 2, 3
- Starch and sucrose metabolism: 2, 3
- Aromatic Compounds Degradation, B Ketoadipate pathway: 2, 0
- Pyrimidine metabolism: 2, 1
- Secondary transporters: 2, 1
- Folate biosynthesis: 2, 0
- Glycine, serine and threonine metabolism: 2, 2
- Glucan Metabolism: 2, 1
- Glutamate metabolism: 2, 2
- Glyoxylate Metabolism: 2, 3
- Calvin cycle/Pentose phosphate pathway: 2, 0
- Putative Transporters: 2, 1
- Vitamins and Cofactor Biosynthesis: 2, 2
- Sugar Metabolism: 2, 2
- Biomass and maintenance functions: 2, 3
- Respiration: 2, 2
- Cofactor Metabolism: 2, 2
- Xylan Metabolism: 2, 1
- Ubiquinone and other terpenoid-quinone biosynthesis: 1, 1
- Aminosugars metabolism: 1, 1
- Carbohydrate Metabolism: 1, 1
- Pyruvate Met: 1, 1
- IMP Biosynthesis: 1, 2
- Stickland Reaction: 1, 0
- Ubiquinone Biosynthesis: 1, 1
- Cellulose Metabolism: 1, 0
- UTP/CTP de novo Synthesis: 1, 1
- Fatty Acid Degradation: 1, 1
- Phosphate and sulfur: 1, 0
- Membrane bioenergetics: 1, 1
- One carbon pool by folate: 1, 2
- Glyoxylate and dicarboxylate metabolism: 1, 0
- Glycine, serine, alanine, and threonine metabolism: 1, 1
- Energy Metabolism: 1, 0
- Laminarine Metabolism: 1, 1
- Inositol Metabolism: 1, 0
- NAD Metabolism: 1, 1
- Nicotinate and nicotinamide metabolism: 1, 1
- Other: 1, 0
- Nitrite metabolism: 1, 1
- Sulfur metabolism: 1, 0
- Propanoate metabolism: 1, 1
- CoA Biosynthesis: 1, 1
- Raffinose Metabolism: 1, 2
- Carbon fixation: 1, 0
- Pentose and glucuronate interconversions: 1, 0
- Amino acids and related molecules: 1, 1
- FUM transport: 1, 1
- Lipopolysaccharide biosynthesis: 1, 1
- Cofactor and Prosthetic Group Metabolism: 1, 3
- Thiamine metabolism: 1, 0
- Tryptophan metabolism: 1, 2
- Aminosugar metabolism: 1, 2

Biomass reaction Biomass reaction: 0.000215957 10-Formyltetrahydrofolate + 0.497466 L-Alanine + 0.000215957 S-Adenosyl-L-methionine + 0.286451 L-Arginine + 0.233442 L-Asparagine + 0.233442 L-Aspartate + 52.4155 ATP + 0.00504062 Calcium + 0.00504062 Chloride + 0.000557809 Coenzyme A + 9.68419e-05 Co2+ + 0.129292 CTP + 0.000686609 Cu2+ + 0.0886878 L-Cysteine + 0.0253397 DATP + 0.0261638 DCTP + 0.0261638 DGTP + 0.0253397 DTTP + 0.000215957 Flavin adenine dinucleotide oxidized + 0.00650293 Fe2+ + 0.00756142 Fe3+ + 0.254849 L-Glutamine + 0.254849 L-Glutamate + 0.59329 Glycine + 0.208303 GTP + 47.0666 H2O + 0.0917461 L-Histidine + 0.281354 L-Isoleucine + 0.189029 Potassium + 0.436303 L-Leucine + 0.332324 L-Lysine + 0.148832 L-Methionine + 0.00840103 Magnesium + 0.000215957 5,10-Methylenetetrahydrofolate + 0.000669178 Mn2+ + 9.68419e-05 Menaquinol 8 + 0.00177318 Nicotinamide adenine dinucleotide + 0.000432883 Nicotinamide adenine dinucleotide phosphate + 0.179414 L-Phenylalanine + 0.214074 L-Proline + 0.000215957 Pyridoxal 5'-phosphate + 0.000215957 Riboflavin + 0.208977 L-Serine + 0.004201 Sulfate + 0.000215957 5,6,7,8-Tetrahydrofolate + 0.000215957 Thiamine diphosphate + 0.245675 L-Threonine + 0.0550478 L-Tryptophan + 0.133541 L-Tyrosine + 0.0968419 Undecaprenyl-diphospho-N-acetylmuramoyl-(N-acetylglucosamine)-L-ala-D-glu-meso-2,6-diaminopimeloyl-D-ala-D-ala + 0.139553 UTP + 0.409798 L-Valine + 0.000330231 Zinc => 52.2462 ADP + 52.2462 H+ + 52.242 Phosphate + 0.749462 Diphosphate